One subsystem of AGORA2 Bacillus cereus BAG2O 1, a genome-scale metabolic model of Bacillus cereus BAG2O 1, version 2.01: 26 reactions and 17 genes.

- chorismate -> 4-hydroxybenzoate + Pyruvate in the cytosol. Chorismate pyruvate lyase (EC 4.1.3.40), no gene assigned.
- 4-hydroxybenzoate + all-trans-Octaprenyl diphosphate -> 3-Octaprenyl-4-hydroxybenzoate + Diphosphate in the cytosol. Hydroxybenzoate octaprenyltransferase (EC 2.5.1.39), no gene assigned.
- 3-Octaprenyl-4-hydroxybenzoate + H+ -> 2-Octaprenylphenol + CO2 in the cytosol. Octaprenyl-hydroxybenzoate decarboxylase (EC 4.1.1.-), no gene assigned.
- 2-Octaprenylphenol + 2 ATP + 3 H2O + NAD+ -> 2-Octaprenyl-6-hydroxyphenol + 2 ADP + 3 H+ + NADH + 2 phosphate in the cytosol. 2-Octaprenylphenol hydroxylase (anaerobic), no gene assigned.
- 2-Octaprenyl-6-hydroxyphenol + S-Adenosyl-L-methionine -> 2-Octaprenyl-6-methoxyphenol + S-Adenosyl-L-homocysteine + H+ in the cytosol. 2-octaprenyl-6-hydroxyphenol methylase (EC 2.1.1.222, 2.1.1.64), encoded by ICO_RS05435 or WP_016082457.1.
- 2-Octaprenyl-6-methoxyphenol + 2 ATP + 3 H2O + NAD+ -> 2-Octaprenyl-6-methoxy-1,4-benzoquinol + 2 ADP + 3 H+ + NADH + 2 phosphate in the cytosol. 2-octaprenyl-6-methoxyphenol hydroxylase (anaerobic) (EC 1.14.13.-), no gene assigned.
- 2-Octaprenyl-6-methoxy-1,4-benzoquinol + S-Adenosyl-L-methionine -> 2-Octaprenyl-3-methyl-6-methoxy- 1,4-benzoquinol + S-Adenosyl-L-homocysteine + H+ in the cytosol. 2-Octaprenyl-6-methoxy-benzoquinol methylase (EC 2.1.1.201), no gene assigned.
- 2-Octaprenyl-3-methyl-6-methoxy- 1,4-benzoquinol + 2 ATP + 3 H2O + NAD+ -> 2-Octaprenyl-3-methyl-5-hydroxy-6-methoxy-1,4-benzoquinol + 2 ADP + 3 H+ + NADH + 2 phosphate in the cytosol. 2-Octaprenyl-3-methyl-6-methoxy-1,4-benzoquinol hydroxylase (anaerobic) (EC 1.14.13.-), no gene assigned.
- 2-Octaprenyl-3-methyl-5-hydroxy-6-methoxy-1,4-benzoquinol + S-Adenosyl-L-methionine -> S-Adenosyl-L-homocysteine + H+ + Ubiquinol-8 in the cytosol. 3-Dimethylubiquinonol 3-methyltransferase (EC 2.1.1.64), no gene assigned.
- S-Adenosyl-L-homocysteine + Menaquinol 7 + NADP+ -> 2-Demethylmenaquinone 7 + S-Adenosyl-L-methionine + NADPH in the cytosol. S-adenosylmethione,2-demthylmenaquinone methyltransferase (menaquinone 7), no gene assigned.
- 2-Demethylmenaquinone 7 + CO2 + NADH + Diphosphate -> 1,4-Dihydroxy-2-naphthoate + all-trans-Heptaprenyl diphosphate + NAD+ in the cytosol. 1,4-dihydroxy-2-naphthoate polyprenyltransferase (EC 2.5.1.74), no gene assigned.
- 1,4-Dihydroxy-2-naphthoate + Phytyl diphosphate <-> CO2 + Demethylphylloquinone + H+ + Diphosphate in the cytosol. 1,4-dihydroxy-2-naphthoate octaprenyltransferase (EC 2.5.1.74), encoded by WP_016079905.1.
- S-Adenosyl-L-methionine + Demethylphylloquinone <-> S-Adenosyl-L-homocysteine + H+ + phylloquinone in the cytosol. 2-heptaprenyl-1,4-naphthoquinone methyltransferase (EC 2.1.1.163) (EC 2.1.1.-), encoded by (WP_016081297.1 or WP_016083558.1 or ICO_RS02565) or (ICO_RS05435 or WP_016082457.1).
- 1,4-Dihydroxy-2-naphthoate + all-trans-Octaprenyl diphosphate -> 2-Demethylmenaquinone 8 + CO2 + H+ + Diphosphate in the cytosol. 1,4-dihydroxy-2-naphthoate octaprenyltransferase, encoded by 1053176.3.4775.peg.
- 2-Demethylmenaquinone 8 + S-Adenosyl-L-methionine -> S-Adenosyl-L-homocysteine + H+ + Menaquinone 8 in the cytosol. S-adenosylmethione:2-demthylmenaquinone methyltransferase (menaquinone 8), encoded by WP_016083558.1 or ICO_RS02565 or WP_016081297.1.
- 1,4-Dihydroxy-2-naphthoate + H+ + all-trans-Octaprenyl diphosphate -> 2-Demethylmenaquinol 8 + CO2 + Diphosphate in the cytosol. 1,4-dihydroxy-2-naphthoate octaprenyltransferase (EC 2.5.1.74), encoded by WP_016079905.1.
- 2-Demethylmenaquinol 8 + S-Adenosyl-L-methionine -> S-Adenosyl-L-homocysteine + H+ + Menaquinol 8 in the cytosol. S-adenosylmethione:2-demthylmenaquinole methyltransferase (menaquinone 8) (EC 2.1.1.163), no gene assigned.
- 2-Oxoglutarate + H+ + Isochorismate <-> 2-Succinyl-6-hydroxy-2,4-cyclohexadiene-1-carboxylate + CO2 + Pyruvate in the cytosol. 2 succinyl 6 hydroxy 2 4 cyclohexadiene 1 carboxylate synthase (EC 4.2.99.20, 2.2.1.9), no gene assigned.
- 2-Succinyl-6-hydroxy-2,4-cyclohexadiene-1-carboxylate -> H2O + o-Succinylbenzoate in the cytosol. O-succinylbenzoate-CoA synthase (EC 4.2.1.-), encoded by 1053176.3.4769.peg.
- ATP + CoA + o-Succinylbenzoate -> AMP + Diphosphate + O-Succinylbenzoyl-CoA in the cytosol. o-succinylbenzoate-CoA ligase (EC 6.2.1.26), encoded by 1053176.3.4770.peg.
- H+ + O-Succinylbenzoyl-CoA -> 1,4-Dihydroxy-2-naphthoyl-CoA + H2O in the cytosol. 1,4-dihydroxy-2-naphthoyl-CoA synthase, encoded by ICO_RS23400 or (ICO_RS11690 or WP_016081565.1).
- 1,4-Dihydroxy-2-naphthoyl-CoA + H2O -> CoA + 1,4-Dihydroxy-2-naphthoate + H+ in the cytosol. 1,4-dihydroxy-2-naphthoyl-CoA hydrolase, encoded by 1053176.3.4811.peg.
- O-Succinylbenzoyl-CoA -> CoA + 1,4-Dihydroxy-2-naphthoate in the cytosol. naphthoate synthase (EC 4.1.3.36), encoded by 1053176.3.4771.peg.
- chorismate <-> Isochorismate in the cytosol. isochorismate synthase (EC 5.4.99.6), encoded by 1053176.3.4774.peg.
- 2-Oxoglutarate + H+ + Isochorismate -> 2-Succinyl-5-enolpyruvyl-6-hydroxy-3-cyclohexene-1-carboxylate + CO2 in the cytosol. 2-succinyl-5-enolpyruvyl-6-hydroxy-3-cyclohexene-1-carboxylic-acid synthase (EC 2.2.1.9), encoded by 1053176.3.4773.peg.
- 2-Succinyl-5-enolpyruvyl-6-hydroxy-3-cyclohexene-1-carboxylate -> 2-Succinyl-6-hydroxy-2,4-cyclohexadiene-1-carboxylate + Pyruvate in the cytosol. 2-succinyl-6-hydroxy-2,4-cyclohexadiene-1-carboxylate synthase (EC 4.2.99.20), encoded by 1053176.3.4772.peg.

Genes: WP_016083558.1, ICO_RS02565, WP_016081297.1, WP_016079905.1, 1053176.3.4775.peg, ICO_RS23400, ICO_RS11690, WP_016081565.1, 1053176.3.4774.peg, 1053176.3.4811.peg, 1053176.3.4771.peg, ICO_RS05435, WP_016082457.1, 1053176.3.4773.peg, 1053176.3.4772.peg, 1053176.3.4770.peg, 1053176.3.4769.peg

Subsystem: Ubiquinone and other terpenoid-quinone biosynthesis